Biosynthesis of secondary metabolites - Pelobacter propionicus (part 2 of 2)
KEGG pathway ppd01110
Organism: Pelobacter propionicus (Prokaryotes > Bacteria > Thermodesulfobacteriota > Pelobacter)
Genes are placed on KEGG's reference pathway by orthology. The organism may not use every step.

Further reactions
  S-Farnesyl protein <=> Protein C-terminal S-farnesyl-L-cysteine. S-Farnesyl protein + H2O <=> Protein C-terminal S-farnesyl-L-cysteine + Peptide (R09845, EC 3.4.24.84). Catalysed by STE24 endopeptidase: Ppro_3199.
  Acyl-carrier protein + Malonyl-CoA <=> Malonyl-[acyl-carrier protein]. Malonyl-CoA + Acyl-carrier protein <=> CoA + Malonyl-[acyl-carrier protein] (R01626, EC 2.3.1.39). Catalysed by [acyl-carrier-protein] S-malonyltransferase: Ppro_1514, Ppro_1743.
  Acetyl-CoA <=> Malonyl-CoA. ATP + Acetyl-CoA + HCO3- <=> ADP + Orthophosphate + Malonyl-CoA (R00742, EC 6.4.1.2). Catalysed by acetyl-CoA carboxylase, biotin carboxylase subunit: Ppro_2022; acetyl-CoA carboxylase carboxyl transferase subunit alpha: Ppro_2069; acetyl-CoA carboxylase carboxyl transferase subunit beta: Ppro_1161; acetyl-CoA carboxylase biotin carboxyl carrier protein: Ppro_2023.
  Acetaldehyde <=> Acetate. Acetaldehyde + NAD+ + H2O <=> Acetate + NADH + H+ (R00710, EC 1.2.1.3). Catalysed by aldehyde dehydrogenase (NAD+): Ppro_2352.
  Malonyl-CoA <=> Dodecanoyl-[acyl-carrier protein]. Malonyl-CoA + Acetyl-CoA <=> Dodecanoyl-[acyl-carrier protein] (R11671). Catalysed by 3-oxoacyl-[acyl-carrier protein] reductase: Ppro_0905, Ppro_1518, Ppro_1744; enoyl-[acyl-carrier protein] reductase I: Ppro_2894; [acyl-carrier-protein] S-malonyltransferase: Ppro_1514, Ppro_1743.
  L-Aspartate <=> Oxaloacetate. L-Aspartate + 2-Oxoglutarate <=> Oxaloacetate + L-Glutamate (R00355, EC 2.6.1.1). Catalysed by aspartate aminotransferase: Ppro_2189; aspartate aminotransferase: Ppro_1046.
  Oxaloacetate <=> Phosphoenolpyruvate. ATP + Oxaloacetate <=> ADP + Phosphoenolpyruvate + CO2 (R00341, EC 4.1.1.49). Catalysed by phosphoenolpyruvate carboxykinase (ATP): Ppro_3603.
  Pyruvate <=> Phosphoenolpyruvate. ATP + Pyruvate + H2O <=> AMP + Phosphoenolpyruvate + Orthophosphate (R00199, EC 2.7.9.2). Catalysed by pyruvate, water dikinase: Ppro_0321, Ppro_2845.
  Pyruvate <=> Phosphoenolpyruvate. ATP + Pyruvate <=> ADP + Phosphoenolpyruvate (R00200, EC 2.7.1.40). Catalysed by pyruvate kinase: Ppro_1852.
  Pyruvate <=> Acetyl-CoA. Pyruvate + CoA + NAD+ <=> Acetyl-CoA + CO2 + NADH + H+ (R00209, EC 1.2.1.104). Catalysed by dihydrolipoyl dehydrogenase: Ppro_1030; pyruvate dehydrogenase E2 component (dihydrolipoyllysine-residue acetyltransferase): Ppro_1026.
  Pyruvate <=> Acetyl-CoA. 2 Reduced ferredoxin + Acetyl-CoA + CO2 + 2 H+ <=> 2 Oxidized ferredoxin + Pyruvate + CoA (R01196, EC 1.2.7.1, 1.2.7.11). Catalysed by pyruvate ferredoxin oxidoreductase alpha subunit: Ppro_0324, Ppro_0470; pyruvate ferredoxin oxidoreductase beta subunit: Ppro_0319, Ppro_0325, Ppro_0469; pyruvate ferredoxin oxidoreductase delta subunit: Ppro_0323, Ppro_0471; pyruvate ferredoxin oxidoreductase gamma subunit: Ppro_0322, Ppro_0472; 2-oxoglutarate/2-oxoacid ferredoxin oxidoreductase subunit alpha: Ppro_0549, Ppro_2325; 2-oxoglutarate/2-oxoacid ferredoxin oxidoreductase subunit beta: Ppro_0548, Ppro_2324; pyruvate-ferredoxin/flavodoxin oxidoreductase: Ppro_0298.
  4-Coumarate <=> 4-Hydroxystyrene. 4-Coumarate <=> 4-Hydroxystyrene + CO2 (R02952, EC 4.1.1.102). Catalysed by flavin prenyltransferase: Ppro_0289.
  Sinapyl alcohol <=> Syringyl lignin (R03919, EC 1.11.1.21). Catalysed by catalase-peroxidase: Ppro_1387.
  L-Tyrosine <=> 3-(4-Hydroxyphenyl)pyruvate. L-Tyrosine + 2-Oxoglutarate <=> 3-(4-Hydroxyphenyl)pyruvate + L-Glutamate (R00734, EC 2.6.1.1, 2.6.1.9). Catalysed by aspartate aminotransferase: Ppro_2189; histidinol-phosphate aminotransferase: Ppro_1520, Ppro_3041; aspartate aminotransferase: Ppro_1046.
  Coniferyl alcohol <=> Guaiacyl lignin (R02596, EC 1.11.1.21). Catalysed by catalase-peroxidase: Ppro_1387.
  4-Coumaryl alcohol <=> p-Hydroxyphenyl lignin (R04007, EC 1.11.1.21). Catalysed by catalase-peroxidase: Ppro_1387.
  Dimethylallyl diphosphate <=> tRNA containing 6-isopentenyladenosine. Dimethylallyl diphosphate + tRNA adenine <=> Diphosphate + tRNA containing 6-isopentenyladenosine (R01122, EC 2.5.1.75). Catalysed by tRNA dimethylallyltransferase: Ppro_2963, Ppro_3245.
  Dimethylallyl diphosphate <=> 1-Hydroxy-2-methyl-2-butenyl 4-diphosphate. Dimethylallyl diphosphate + 2 Oxidized ferredoxin + H2O <=> 1-Hydroxy-2-methyl-2-butenyl 4-diphosphate + 2 Reduced ferredoxin + 2 H+ (R08210, EC 1.17.7.4). Catalysed by 4-hydroxy-3-methylbut-2-en-1-yl diphosphate reductase: Ppro_1349.
  Chorismate <=> 3-[(1-Carboxyvinyl)oxy]benzoate. Chorismate <=> 3-[(1-Carboxyvinyl)oxy]benzoate + H2O (R10666, EC 4.2.1.151). Catalysed by chorismate dehydratase: Ppro_2019.
  3-[(1-Carboxyvinyl)oxy]benzoate <=> 6-Amino-6-deoxyfutalosine. S-Adenosyl-L-methionine + 3-[(1-Carboxyvinyl)oxy]benzoate + H2O <=> 6-Amino-6-deoxyfutalosine + L-Methionine + HCO3- (R10667, EC 2.5.1.120). Catalysed by aminodeoxyfutalosine synthase: Ppro_3578.
  Dehypoxanthine futalosine <=> Cyclic dehypoxanthine futalosine. Dehypoxanthine futalosine + S-Adenosyl-L-methionine <=> Cyclic dehypoxanthine futalosine + 5'-Deoxyadenosine + L-Methionine (R08588, EC 1.21.98.1). Catalysed by cyclic dehypoxanthinyl futalosine synthase: Ppro_3618.
  Cyclic dehypoxanthine futalosine <=> 1,4-Dihydroxy-6-naphthoate. Cyclic dehypoxanthine futalosine <=> 1,4-Dihydroxy-6-naphthoate + Glycerone (R08589, EC 4.1.99.29). Catalysed by 5,8-dihydroxy-2-naphthoate synthase: Ppro_3279.
  6-Amino-6-deoxyfutalosine <=> Futalosine. 6-Amino-6-deoxyfutalosine + H2O <=> Futalosine + Ammonia (R10695, EC 3.5.4.40). Catalysed by aminodeoxyfutalosine deaminase: Ppro_3409.
  Futalosine <=> Dehypoxanthine futalosine. Futalosine + H2O <=> Dehypoxanthine futalosine + Hypoxanthine (R08587, EC 3.2.2.26). Catalysed by futalosine hydrolase: Ppro_3274.
  Isochorismate <=> Salicylate. Isochorismate <=> Salicylate + Pyruvate (R06602, EC 4.2.99.21). Catalysed by isochorismate pyruvate lyase: Ppro_2350.
  Diacetyl <=> (S)-Acetoin. Diacetyl + NADH + H+ <=> (S)-Acetoin + NAD+ (R09078, EC 1.1.1.304). Catalysed by meso-butanediol dehydrogenase / (S,S)-butanediol dehydrogenase / diacetyl reductase: Ppro_3110.
  2-Oxoglutarate <=> Succinyl-CoA. 2 Reduced ferredoxin + Succinyl-CoA + CO2 + 2 H+ <=> 2 Oxidized ferredoxin + 2-Oxoglutarate + CoA (R01197, EC 1.2.7.11, 1.2.7.3). Catalysed by 2-oxoglutarate/2-oxoacid ferredoxin oxidoreductase subunit alpha: Ppro_0549, Ppro_2325; 2-oxoglutarate/2-oxoacid ferredoxin oxidoreductase subunit beta: Ppro_0548, Ppro_2324; 2-oxoglutarate ferredoxin oxidoreductase subunit delta: Ppro_2326; 2-oxoglutarate ferredoxin oxidoreductase subunit gamma: Ppro_2323.
  2-Oxoglutarate <=> Succinyl-CoA. 2-Oxoglutarate + CoA + NAD+ <=> Succinyl-CoA + CO2 + NADH + H+ (R08549, EC 1.2.1.105). Catalysed by dihydrolipoyl dehydrogenase: Ppro_1030.
  L-Glutamate <=> 2-Oxoglutarate. 2 L-Glutamate + NADP+ <=> L-Glutamine + 2-Oxoglutarate + NADPH + H+ (R00114, EC 1.4.1.13). Catalysed by glutamate synthase (NADPH) large chain: Ppro_0729, Ppro_2160; glutamate synthase (NADPH) small chain: Ppro_2830.
  L-Glutamate <=> L-Glutamyl 5-phosphate. ATP + L-Glutamate <=> ADP + L-Glutamyl 5-phosphate (R00239, EC 2.7.2.11). Catalysed by glutamate 5-kinase: Ppro_2953.
  L-Glutamate <=> N-Acetyl-L-glutamate. Acetyl-CoA + L-Glutamate <=> CoA + N-Acetyl-L-glutamate (R00259, EC 2.3.1.1). Catalysed by amino-acid N-acetyltransferase: Ppro_2646; glutamate N-acetyltransferase / amino-acid N-acetyltransferase: Ppro_0715.
  N-Acetyl-L-glutamate <=> N-Acetyl-L-glutamate 5-phosphate. ATP + N-Acetyl-L-glutamate <=> ADP + N-Acetyl-L-glutamate 5-phosphate (R02649, EC 2.7.2.8). Catalysed by acetylglutamate kinase: Ppro_3174.
  Uroporphyrinogen I <=> Coproporphyrinogen I. Uroporphyrinogen I <=> Coproporphyrinogen I + 4 CO2 (R04972, EC 4.1.1.37). Catalysed by uroporphyrinogen decarboxylase: Ppro_0619.
  Coproporphyrinogen III <=> Coproporphyrin III. Coproporphyrinogen III + 3 Oxygen <=> Coproporphyrin III + 3 Hydrogen peroxide (R04178, EC 1.3.3.15). Catalysed by protoporphyrinogen/coproporphyrinogen III oxidase: Ppro_0014.
  Protoporphyrin <=> Magnesium protoporphyrin. ATP + Protoporphyrin + Magnesium cation + H2O <=> ADP + Orthophosphate + Magnesium protoporphyrin + 2 H+ (R03877, EC 6.6.1.1). Catalysed by magnesium chelatase subunit D: Ppro_1261, Ppro_2084; magnesium chelatase subunit I: Ppro_1262, Ppro_2083.
  3-Phospho-D-glycerate <=> 3-Phospho-D-glyceroyl phosphate. ATP + 3-Phospho-D-glycerate <=> ADP + 3-Phospho-D-glyceroyl phosphate (R01512, EC 2.7.2.3). Catalysed by phosphoglycerate kinase: Ppro_1694.
  3-Phospho-D-glycerate <=> 3-Phosphonooxypyruvate. 3-Phospho-D-glycerate + NAD+ <=> 3-Phosphonooxypyruvate + NADH + H+ (R01513, EC 1.1.1.95). Catalysed by D-3-phosphoglycerate dehydrogenase / 2-oxoglutarate reductase: Ppro_0734, Ppro_1699.
  O-Phospho-L-serine <=> 3-Phosphonooxypyruvate. O-Phospho-L-serine + 2-Oxoglutarate <=> 3-Phosphonooxypyruvate + L-Glutamate (R04173, EC 2.6.1.52). Catalysed by phosphoserine aminotransferase: Ppro_0735.
  L-Cystathionine <=> L-Homocysteine. L-Cystathionine + H2O <=> L-Homocysteine + Ammonia + Pyruvate (R01286, EC 4.4.1.13). Catalysed by cysteine-S-conjugate beta-lyase: Ppro_1831; cysteine-S-conjugate beta-lyase: Ppro_1998.
  L-Homocysteine <=> L-Methionine. 5-Methyltetrahydrofolate + L-Homocysteine <=> Tetrahydrofolate + L-Methionine (R00946, EC 2.1.1.13). Catalysed by 5-methyltetrahydrofolate--homocysteine methyltransferase: Ppro_1413; methionine synthase / methylenetetrahydrofolate reductase (NADH): Ppro_0283.
  2-(2'-Methylthio)ethylmalic acid <=> 3-(2'-Methylthio)ethylmalic acid (R08620, EC 4.2.1.170). Catalysed by 3-isopropylmalate/(R)-2-methylmalate dehydratase large subunit: Ppro_0624, Ppro_1926.
  2-Oxo-5-methylthiopentanoic acid <=> Homomethionine. 2-Oxo-5-methylthiopentanoic acid + L-Amino acid <=> Homomethionine + 2-Oxo acid (R08622, EC 2.6.1.-). Catalysed by branched-chain amino acid aminotransferase: Ppro_1335.
  D-Glycerate <=> 2-Phospho-D-glycerate. D-Glycerate + ATP <=> 2-Phospho-D-glycerate + ADP (R08572, EC 2.7.1.165). Catalysed by glycerate 2-kinase: Ppro_2915.
  2-Phospho-D-glycerate <=> Phosphoenolpyruvate. 2-Phospho-D-glycerate <=> Phosphoenolpyruvate + H2O (R00658, EC 4.2.1.11). Catalysed by enolase 1/2/3: Ppro_1654.
  2-Phospho-D-glycerate <=> 3-Phospho-D-glycerate (R01518, EC 5.4.2.12). Catalysed by 2,3-bisphosphoglycerate-independent phosphoglycerate mutase: Ppro_3611; 2,3-bisphosphoglycerate-independent phosphoglycerate mutase: Ppro_0776.
  Ammonia <=> L-Glutamine. L-Glutamine + H2O <=> L-Glutamate + Ammonia (R00256, EC 3.5.1.2, 6.3.5.5). Catalysed by carbamoyl-phosphate synthase large subunit: Ppro_2524; carbamoyl-phosphate synthase small subunit: Ppro_2527; phosphoribosylformylglycinamidine synthase subunit PurQ / glutaminase: Ppro_1152.
  L-Proline <=> (S)-1-Pyrroline-5-carboxylate. L-Proline + NAD+ <=> (S)-1-Pyrroline-5-carboxylate + NADH + H+ (R01248, EC 1.5.1.2). Catalysed by pyrroline-5-carboxylate reductase: Ppro_2828.
  L-Proline <=> (S)-1-Pyrroline-5-carboxylate. L-Proline + NADP+ <=> (S)-1-Pyrroline-5-carboxylate + NADPH + H+ (R01251, EC 1.5.1.2). Catalysed by pyrroline-5-carboxylate reductase: Ppro_2828.
  Links D-Glyceraldehyde and D-Glycerate. D-Glyceraldehyde + NAD+ + H2O <=> D-Glycerate + NADH + H+ (R01752, EC 1.2.1.3). Catalysed by aldehyde dehydrogenase (NAD+): Ppro_2352.
  CDP-diacylglycerol <=> Phosphatidylserine. CDP-diacylglycerol + L-Serine <=> CMP + Phosphatidylserine (R01800, EC 2.7.8.8). Catalysed by CDP-diacylglycerol---serine O-phosphatidyltransferase: Ppro_2553.
  Phosphatidylserine <=> Phosphatidylethanolamine. Phosphatidylserine <=> Phosphatidylethanolamine + CO2 (R02055, EC 4.1.1.65). Catalysed by phosphatidylserine decarboxylase: Ppro_2554, Ppro_2685.
  Phosphatidate <=> CDP-diacylglycerol. CTP + Phosphatidate <=> Diphosphate + CDP-diacylglycerol (R01799, EC 2.7.7.41). Catalysed by phosphatidate cytidylyltransferase: Ppro_2049.
  Phosphatidate <=> 1-Acyl-sn-glycerol 3-phosphate. Phosphatidate + CoA <=> 1-Acyl-sn-glycerol 3-phosphate + Acyl-CoA (R02241, EC 2.3.1.51). Catalysed by 1-acyl-sn-glycerol-3-phosphate acyltransferase: Ppro_0380, Ppro_0909, Ppro_2938.
  1,2-Diacyl-sn-glycerol <=> Phosphatidate. ATP + 1,2-Diacyl-sn-glycerol <=> ADP + Phosphatidate (R02240, EC 2.7.1.107). Catalysed by diacylglycerol kinase (ATP): Ppro_2035.
  ADP <=> ATP. ATP + NDP <=> ADP + Nucleoside triphosphate (R00331, EC 2.7.4.6). Catalysed by nucleoside-diphosphate kinase: Ppro_3244.
  L-Glutamate 5-semialdehyde <=> L-Glutamyl 5-phosphate. L-Glutamate 5-semialdehyde + Orthophosphate + NADP+ <=> L-Glutamyl 5-phosphate + NADPH + H+ (R03313, EC 1.2.1.41). Catalysed by glutamate-5-semialdehyde dehydrogenase: Ppro_3508.
  N-Acetyl-L-glutamate 5-semialdehyde <=> N-Acetyl-L-glutamate 5-phosphate. N-Acetyl-L-glutamate 5-semialdehyde + Orthophosphate + NADP+ <=> N-Acetyl-L-glutamate 5-phosphate + NADPH + H+ (R03443, EC 1.2.1.38). Catalysed by N-acetyl-gamma-glutamyl-phosphate reductase: Ppro_3080.
  sn-Glycerol 3-phosphate <=> Glycerone phosphate. sn-Glycerol 3-phosphate + NAD+ <=> Glycerone phosphate + NADH + H+ (R00842, EC 1.1.1.94). Catalysed by glycerol-3-phosphate dehydrogenase (NAD(P)+): Ppro_0007.
  sn-Glycerol 3-phosphate <=> Glycerone phosphate. sn-Glycerol 3-phosphate + NADP+ <=> Glycerone phosphate + NADPH + H+ (R00844, EC 1.1.1.94). Catalysed by glycerol-3-phosphate dehydrogenase (NAD(P)+): Ppro_0007.
  sn-Glycerol 3-phosphate <=> 1-Acyl-sn-glycerol 3-phosphate. Acyl phosphate + sn-Glycerol 3-phosphate <=> 1-Acyl-sn-glycerol 3-phosphate + Orthophosphate (R12241, EC 2.3.1.275). Catalysed by acyl phosphate:glycerol-3-phosphate acyltransferase: Ppro_2642.
  D-Ribulose 5-phosphate <=> D-Xylulose 5-phosphate (R01529, EC 5.1.3.1). Catalysed by ribulose-phosphate 3-epimerase: Ppro_3241.
  2-Polyprenyl-6-methoxy-1,4-benzoquinone <=> 2-Polyprenyl-3-methyl-6-methoxy-1,4-benzoquinone. 2-Polyprenyl-6-methoxy-1,4-benzoquinone + S-Adenosyl-L-methionine <=> 2-Polyprenyl-3-methyl-6-methoxy-1,4-benzoquinone + S-Adenosyl-L-homocysteine (R08774). Catalysed by demethylmenaquinone methyltransferase / 2-methoxy-6-polyprenyl-1,4-benzoquinol methylase: Ppro_2641.
  D-Fructose 6-phosphate <=> D-Fructose 1,6-bisphosphate. ATP + D-Fructose 6-phosphate <=> ADP + D-Fructose 1,6-bisphosphate (R00756, EC 2.7.1.11). Catalysed by 6-phosphofructokinase 1: Ppro_1644.
  D-Fructose 1,6-bisphosphate <=> Glycerone phosphate + D-Glyceraldehyde 3-phosphate (R01068, EC 4.1.2.13). Catalysed by fructose-bisphosphate aldolase, class II: Ppro_1853, Ppro_3305.
  D-Glyceraldehyde 3-phosphate <=> Glycerone phosphate (R01015, EC 5.3.1.1). Catalysed by triosephosphate isomerase (TIM): Ppro_1695.
  D-Glyceraldehyde 3-phosphate <=> 3-Phospho-D-glyceroyl phosphate. D-Glyceraldehyde 3-phosphate + Orthophosphate + NAD+ <=> 3-Phospho-D-glyceroyl phosphate + NADH + H+ (R01061, EC 1.2.1.12). Catalysed by glyceraldehyde 3-phosphate dehydrogenase (phosphorylating): Ppro_0343, Ppro_1714.
  D-Glyceraldehyde 3-phosphate + D-Fructose 6-phosphate <=> D-Erythrose 4-phosphate + D-Xylulose 5-phosphate. D-Fructose 6-phosphate + D-Glyceraldehyde 3-phosphate <=> D-Erythrose 4-phosphate + D-Xylulose 5-phosphate (R01067, EC 2.2.1.1). Catalysed by transketolase: Ppro_2601.
  D-Glyceraldehyde 3-phosphate + Sedoheptulose 7-phosphate <=> D-Xylulose 5-phosphate + D-Ribose 5-phosphate. Sedoheptulose 7-phosphate + D-Glyceraldehyde 3-phosphate <=> D-Ribose 5-phosphate + D-Xylulose 5-phosphate (R01641, EC 2.2.1.1). Catalysed by transketolase: Ppro_2601.
  D-Ribose 5-phosphate <=> 5-Phospho-alpha-D-ribose 1-diphosphate. ATP + D-Ribose 5-phosphate <=> AMP + 5-Phospho-alpha-D-ribose 1-diphosphate (R01049, EC 2.7.6.1). Catalysed by ribose-phosphate pyrophosphokinase: Ppro_0743.
  D-Ribose 5-phosphate <=> D-Ribulose 5-phosphate (R01056, EC 5.3.1.6). Catalysed by ribose 5-phosphate isomerase B: Ppro_1747.
  D-Glyceraldehyde 3-phosphate + Sedoheptulose 7-phosphate <=> D-Erythrose 4-phosphate + D-Fructose 6-phosphate. Sedoheptulose 7-phosphate + D-Glyceraldehyde 3-phosphate <=> D-Erythrose 4-phosphate + D-Fructose 6-phosphate (R08575, EC 2.2.1.2). Catalysed by transaldolase: Ppro_0294.
  D-Fructose 6-phosphate <=> D-Fructose 1,6-bisphosphate. D-Fructose 1,6-bisphosphate + H2O <=> D-Fructose 6-phosphate + Orthophosphate (R00762, EC 3.1.3.11). Catalysed by fructose-1,6-bisphosphatase I: Ppro_1776.
  2-Oxoadipate <=> Glutaryl-CoA. 2-Oxoadipate + CoA + NAD+ <=> Glutaryl-CoA + CO2 + NADH + H+ (R01933, EC 1.2.1.-). Catalysed by dihydrolipoyl dehydrogenase: Ppro_1030.
  Indole <=> L-Tryptophan. L-Serine + Indole <=> L-Tryptophan + H2O (R00674, EC 4.2.1.20). Catalysed by tryptophan synthase alpha chain: Ppro_1162; tryptophan synthase beta chain: Ppro_1291; tryptophan synthase beta chain: Ppro_1293.
  L-Arginine <=> Agmatine. L-Arginine <=> Agmatine + CO2 (R00566, EC 4.1.1.19). Catalysed by arginine decarboxylase: Ppro_2606.
  Agmatine <=> N-Carbamoylputrescine. Agmatine + H2O <=> N-Carbamoylputrescine + Ammonia (R01416, EC 3.5.3.12). Catalysed by agmatine deiminase: Ppro_0737.
  Agmatine <=> N1-[(S)-3-amino-3-carboxypropyl]agmatine. N1-[(S)-3-amino-3-carboxypropyl]agmatine + NADP+ + H2O <=> Agmatine + L-Aspartate 4-semialdehyde + NADPH + H+ (R13291, EC 1.5.1.55). Catalysed by carboxyaminopropylagmatine dehydrogenase: Ppro_2607.
  N1-[(S)-3-amino-3-carboxypropyl]agmatine <=> N1-(3-Aminopropyl)agmatine. N1-[(S)-3-amino-3-carboxypropyl]agmatine <=> N1-(3-Aminopropyl)agmatine + CO2 (R13284, EC 4.1.1.127). Catalysed by carboxyaminopropylagmatine decarboxylase: Ppro_2609.
  Prephenate <=> 3-(4-Hydroxyphenyl)pyruvate. Prephenate + NAD+ <=> 3-(4-Hydroxyphenyl)pyruvate + CO2 + NADH + H+ (R01728, EC 1.3.1.12). Catalysed by prephenate dehydrogenase: Ppro_1346.
  Isocitrate <=> Oxalosuccinate. Isocitrate + NADP+ <=> Oxalosuccinate + NADPH + H+ (R01899, EC 1.1.1.42). Catalysed by isocitrate dehydrogenase: Ppro_0452.
  Oxalosuccinate <=> 2-Oxoglutarate. Oxalosuccinate <=> 2-Oxoglutarate + CO2 (R00268, EC 1.1.1.42). Catalysed by isocitrate dehydrogenase: Ppro_0452.
  (S)-Malate <=> Fumarate. (S)-Malate <=> Fumarate + H2O (R01082, EC 4.2.1.2). Catalysed by fumarate hydratase, class I: Ppro_0749; fumarate hydratase, class II: Ppro_0550.
  D-Glucose 1-phosphate <=> alpha-D-Glucose 6-phosphate (R00959, EC 5.4.2.2). Catalysed by phosphoglucomutase: Ppro_2017.
  alpha-D-Glucose 6-phosphate <=> beta-D-Glucose 6-phosphate (R02739, EC 5.3.1.9). Catalysed by glucose-6-phosphate isomerase: Ppro_1372.
  beta-D-Glucose 6-phosphate <=> D-Glucono-1,5-lactone 6-phosphate. beta-D-Glucose 6-phosphate + NADP+ <=> D-Glucono-1,5-lactone 6-phosphate + NADPH + H+ (R02736, EC 1.1.1.363, 1.1.1.49). Catalysed by glucose-6-phosphate 1-dehydrogenase: Ppro_2250.
  D-Glucono-1,5-lactone 6-phosphate <=> 6-Phospho-D-gluconate. D-Glucono-1,5-lactone 6-phosphate + H2O <=> 6-Phospho-D-gluconate (R02035, EC 3.1.1.31). Catalysed by 6-phosphogluconolactonase: Ppro_2251.
  6-Phospho-D-gluconate <=> D-Ribulose 5-phosphate. 6-Phospho-D-gluconate + NADP+ <=> D-Ribulose 5-phosphate + CO2 + NADPH + H+ (R01528, EC 1.1.1.44). Catalysed by 6-phosphogluconate dehydrogenase: Ppro_2249.
  6-Phospho-D-gluconate <=> D-Ribulose 5-phosphate. 6-Phospho-D-gluconate + NAD+ <=> D-Ribulose 5-phosphate + CO2 + NADH + H+ (R10221, EC 1.1.1.343). Catalysed by 6-phosphogluconate dehydrogenase: Ppro_2249.
  beta-D-Glucose 6-phosphate <=> D-Glucono-1,5-lactone 6-phosphate. beta-D-Glucose 6-phosphate + NAD+ <=> D-Glucono-1,5-lactone 6-phosphate + NADH + H+ (R10907, EC 1.1.1.363). Catalysed by glucose-6-phosphate 1-dehydrogenase: Ppro_2250.
  alpha-D-Glucose 6-phosphate <=> beta-D-Fructose 6-phosphate (R02740, EC 5.3.1.9). Catalysed by glucose-6-phosphate isomerase: Ppro_1372.
  alpha-D-Glucose 6-phosphate <=> D-Fructose 6-phosphate (R13199, EC 5.3.1.9). Catalysed by glucose-6-phosphate isomerase: Ppro_1372.
  D-Glucose 1-phosphate <=> D-Glucose 6-phosphate (R08639, EC 5.4.2.2). Catalysed by phosphoglucomutase: Ppro_2017.
  D-Glucose 6-phosphate <=> D-Glucose. ATP + D-Glucose <=> ADP + D-Glucose 6-phosphate (R00299, EC 2.7.1.2). Catalysed by glucokinase: Ppro_0649.
  D-Glucose 6-phosphate <=> D-Fructose 6-phosphate (R00771, EC 5.3.1.9). Catalysed by glucose-6-phosphate isomerase: Ppro_1372.
  1D-myo-Inositol 3-phosphate <=> myo-Inositol. 1D-myo-Inositol 3-phosphate + H2O <=> myo-Inositol + Orthophosphate (R01187, EC 3.1.3.25). Catalysed by myo-inositol-1(or 4)-monophosphatase: Ppro_0018.
  Starch <=> D-Glucose 1-phosphate. Starch + Orthophosphate <=> Amylose + D-Glucose 1-phosphate (R02111, EC 2.4.1.1). Catalysed by glycogen phosphorylase: Ppro_0415, Ppro_2240, Ppro_3415; 4-alpha-glucanotransferase: Ppro_1738, Ppro_3264.
  Starch <=> Maltose + Dextrin. Starch <=> Dextrin + Maltose (R02112, EC 3.2.1.1). Catalysed by maltose alpha-D-glucosyltransferase / alpha-amylase: Ppro_3263.
  Maltodextrin <=> Maltose. Maltodextrin + H2O <=> Maltose (R11262, EC 3.2.1.1). Catalysed by maltose alpha-D-glucosyltransferase / alpha-amylase: Ppro_3263.
  L-Homoserine <=> O-Succinyl-L-homoserine. Succinyl-CoA + L-Homoserine <=> CoA + O-Succinyl-L-homoserine (R01777, EC 2.3.1.46). Catalysed by homoserine O-acetyltransferase/O-succinyltransferase: Ppro_3500.
  O-Succinyl-L-homoserine <=> Succinate + L-Cystathionine. O-Succinyl-L-homoserine + L-Cysteine <=> L-Cystathionine + Succinate (R03260, EC 2.5.1.48). Catalysed by cystathionine gamma-synthase: Ppro_1830.
  Succinate <=> Succinyl-CoA. ATP + Succinate + CoA <=> ADP + Orthophosphate + Succinyl-CoA (R00405, EC 6.2.1.5). Catalysed by succinyl-CoA synthetase alpha subunit: Ppro_1715; succinyl-CoA synthetase beta subunit: Ppro_1716.
  Succinate <=> Fumarate. Quinone + Succinate <=> Hydroquinone + Fumarate (R02164, EC 1.3.5.1). Catalysed by succinate dehydrogenase flavoprotein subunit: Ppro_2482; succinate dehydrogenase iron-sulfur subunit: Ppro_2481; succinate dehydrogenase cytochrome b subunit: Ppro_2483.
  Fe-coproporphyrin III <=> Coproporphyrin III. Fe-coproporphyrin III + 2 H+ <=> Coproporphyrin III + Fe2+ (R11329, EC 4.99.1.9). Catalysed by protoporphyrin/coproporphyrin ferrochelatase: Ppro_2715.
  Aminofructose 6-phosphate <=> Iminoerythrose 4-phosphate. Aminofructose 6-phosphate + D-Ribose 5-phosphate <=> Iminoerythrose 4-phosphate + Sedoheptulose 7-phosphate (R06590, EC 2.2.1.1). Catalysed by transketolase: Ppro_2601.
  AMP <=> ADP. ATP + AMP <=> 2 ADP (R00127, EC 2.7.4.3). Catalysed by adenylate kinase: Ppro_0701.
  IMP <=> 1-(5'-Phosphoribosyl)-5-formamido-4-imidazolecarboxamide. IMP + H2O <=> 1-(5'-Phosphoribosyl)-5-formamido-4-imidazolecarboxamide (R01127, EC 3.5.4.10). Catalysed by phosphoribosylaminoimidazolecarboxamide formyltransferase / IMP cyclohydrolase: Ppro_2592.
  IMP <=> Xanthosine 5'-phosphate. IMP + NAD+ + H2O <=> Xanthosine 5'-phosphate + NADH + H+ (R01130, EC 1.1.1.205). Catalysed by IMP dehydrogenase: Ppro_2011.
  Xanthosine 5'-phosphate <=> Xanthine. Xanthosine 5'-phosphate + Diphosphate <=> Xanthine + 5-Phospho-alpha-D-ribose 1-diphosphate (R02142, EC 2.4.2.8). Catalysed by hypoxanthine phosphoribosyltransferase: Ppro_3004.
  Xanthosine 5'-phosphate <=> Xanthosine. Xanthosine 5'-phosphate + H2O <=> Xanthosine + Orthophosphate (R02719, EC 3.1.3.5). Catalysed by 5'/3'-nucleotidase: Ppro_2737; 5'-nucleotidase / UDP-sugar diphosphatase: Ppro_2800.
  Xanthosine <=> Xanthine. Xanthosine + Orthophosphate <=> Xanthine + alpha-D-Ribose 1-phosphate (R02297, EC 2.4.2.1). Catalysed by purine/pyrimidine-nucleoside phosphorylase: Ppro_3372.
  Sulfate <=> Adenylyl sulfate. ATP + Sulfate <=> Diphosphate + Adenylyl sulfate (R00529, EC 2.7.7.4). Catalysed by bifunctional enzyme CysN/CysC: Ppro_0064; sulfate adenylyltransferase subunit 2: Ppro_0063.
  L-Asparagine <=> L-Aspartate. ATP + L-Aspartate + L-Glutamine + H2O <=> AMP + Diphosphate + L-Asparagine + L-Glutamate (R00578, EC 6.3.5.4). Catalysed by asparagine synthase (glutamine-hydrolysing): Ppro_0050, Ppro_2466, Ppro_2871.
  Ethanol <=> Acetaldehyde. Ethanol + NAD+ <=> Acetaldehyde + NADH + H+ (R00754, EC 1.1.1.1). Catalysed by acetaldehyde dehydrogenase / alcohol dehydrogenase: Ppro_1924; alcohol dehydrogenase: Ppro_0554, Ppro_0887, Ppro_2001.
  5-Phosphoribosylamine <=> 5-Phospho-alpha-D-ribose 1-diphosphate. 5-Phosphoribosylamine + Diphosphate + L-Glutamate <=> L-Glutamine + 5-Phospho-alpha-D-ribose 1-diphosphate + H2O (R01072, EC 2.4.2.14). Catalysed by amidophosphoribosyltransferase: Ppro_1153.
  L-Leucine <=> 4-Methyl-2-oxopentanoate. L-Leucine + 2-Oxoglutarate <=> 4-Methyl-2-oxopentanoate + L-Glutamate (R01090, EC 2.6.1.42). Catalysed by branched-chain amino acid aminotransferase: Ppro_1335.
  beta-D-Glucose <=> beta-D-Glucose 6-phosphate. ATP + beta-D-Glucose <=> ADP + beta-D-Glucose 6-phosphate (R01600, EC 2.7.1.2). Catalysed by glucokinase: Ppro_0649.
  Apo-[acyl-carrier protein] <=> Acyl-carrier protein. CoA + Apo-[acyl-carrier protein] <=> Adenosine 3',5'-bisphosphate + Acyl-carrier protein (R01625, EC 2.7.8.7). Catalysed by holo-[acyl-carrier protein] synthase: Ppro_2258.
  alpha-D-Glucose <=> alpha-D-Glucose 6-phosphate. ATP + alpha-D-Glucose <=> ADP + alpha-D-Glucose 6-phosphate (R01786, EC 2.7.1.2). Catalysed by glucokinase: Ppro_0649.
  N-Acetylornithine <=> N-Acetyl-L-glutamate 5-semialdehyde. N-Acetylornithine + 2-Oxoglutarate <=> N-Acetyl-L-glutamate 5-semialdehyde + L-Glutamate (R02283, EC 2.6.1.11). Catalysed by acetylornithine/N-succinyldiaminopimelate aminotransferase: Ppro_3173.
  (R,R)-Butane-2,3-diol <=> (R)-Acetoin. (R,R)-Butane-2,3-diol + NAD+ <=> (R)-Acetoin + NADH + H+ (R02946, EC 1.1.1.4). Catalysed by (R,R)-butanediol dehydrogenase / meso-butanediol dehydrogenase / diacetyl reductase: Ppro_1043; meso-butanediol dehydrogenase / (S,S)-butanediol dehydrogenase / diacetyl reductase: Ppro_3110.
  (S,S)-Butane-2,3-diol <=> (S)-Acetoin. (S,S)-Butane-2,3-diol + NAD+ <=> (S)-Acetoin + NADH + H+ (R03707, EC 1.1.1.76). Catalysed by meso-butanediol dehydrogenase / (S,S)-butanediol dehydrogenase / diacetyl reductase: Ppro_3110.
  5-Phosphoribosylamine <=> 5'-Phosphoribosylglycinamide. ATP + 5-Phosphoribosylamine + Glycine <=> ADP + Orthophosphate + 5'-Phosphoribosylglycinamide (R04144, EC 6.3.4.13). Catalysed by phosphoribosylamine---glycine ligase: Ppro_2591.
  5'-Phosphoribosylglycinamide <=> 5'-Phosphoribosyl-N-formylglycinamide. 10-Formyltetrahydrofolate + 5'-Phosphoribosylglycinamide <=> Tetrahydrofolate + 5'-Phosphoribosyl-N-formylglycinamide (R04325, EC 2.1.2.2). Catalysed by phosphoribosylglycinamide formyltransferase 1: Ppro_1773.
  5'-Phosphoribosyl-N-formylglycinamide <=> 2-(Formamido)-N1-(5'-phosphoribosyl)acetamidine. ATP + 5'-Phosphoribosyl-N-formylglycinamide + L-Glutamine + H2O <=> ADP + Orthophosphate + 2-(Formamido)-N1-(5'-phosphoribosyl)acetamidine + L-Glutamate (R04463, EC 6.3.5.3). Catalysed by phosphoribosylformylglycinamidine synthase subunit PurQ / glutaminase: Ppro_1152; phosphoribosylformylglycinamidine synthase subunit PurSL: Ppro_1147.
  2-(Formamido)-N1-(5'-phosphoribosyl)acetamidine <=> Aminoimidazole ribotide. ATP + 2-(Formamido)-N1-(5'-phosphoribosyl)acetamidine <=> ADP + Orthophosphate + Aminoimidazole ribotide (R04208, EC 6.3.3.1). Catalysed by phosphoribosylformylglycinamidine cyclo-ligase: Ppro_1772.
  5-Carboxyamino-1-(5-phospho-D-ribosyl)imidazole <=> 1-(5-Phospho-D-ribosyl)-5-amino-4-imidazolecarboxylate (R07405, EC 5.4.99.18). Catalysed by 5-(carboxyamino)imidazole ribonucleotide mutase: Ppro_2589.
  1-(5-Phospho-D-ribosyl)-5-amino-4-imidazolecarboxylate <=> 1-(5'-Phosphoribosyl)-5-amino-4-(N-succinocarboxamide)-imidazole. ATP + 1-(5-Phospho-D-ribosyl)-5-amino-4-imidazolecarboxylate + L-Aspartate <=> ADP + Orthophosphate + 1-(5'-Phosphoribosyl)-5-amino-4-(N-succinocarboxamide)-imidazole (R04591, EC 6.3.2.6). Catalysed by phosphoribosylaminoimidazole-succinocarboxamide synthase: Ppro_3066.
  1-(5'-Phosphoribosyl)-5-amino-4-(N-succinocarboxamide)-imidazole <=> 1-(5'-Phosphoribosyl)-5-amino-4-imidazolecarboxamide. 1-(5'-Phosphoribosyl)-5-amino-4-(N-succinocarboxamide)-imidazole <=> Fumarate + 1-(5'-Phosphoribosyl)-5-amino-4-imidazolecarboxamide (R04559, EC 4.3.2.2). Catalysed by adenylosuccinate lyase: Ppro_1145.
  1-(5'-Phosphoribosyl)-5-amino-4-imidazolecarboxamide <=> 1-(5'-Phosphoribosyl)-5-formamido-4-imidazolecarboxamide. 10-Formyltetrahydrofolate + 1-(5'-Phosphoribosyl)-5-amino-4-imidazolecarboxamide <=> Tetrahydrofolate + 1-(5'-Phosphoribosyl)-5-formamido-4-imidazolecarboxamide (R04560, EC 2.1.2.3). Catalysed by phosphoribosylaminoimidazolecarboxamide formyltransferase / IMP cyclohydrolase: Ppro_2592.
  5'-Phosphoribosylglycinamide <=> 5'-Phosphoribosyl-N-formylglycinamide. Formate + ATP + 5'-Phosphoribosylglycinamide <=> ADP + Orthophosphate + 5'-Phosphoribosyl-N-formylglycinamide (R06974, EC 6.3.1.21). Catalysed by phosphoribosylglycinamide formyltransferase 2: Ppro_1390.
  2-Octaprenyl-6-methoxy-1,4-benzoquinone <=> 2-Octaprenyl-3-methyl-6-methoxy-1,4-benzoquinone. 2-Octaprenyl-6-methoxy-1,4-benzoquinone + S-Adenosyl-L-methionine <=> 2-Octaprenyl-3-methyl-6-methoxy-1,4-benzoquinone + S-Adenosyl-L-homocysteine (R04990). Catalysed by demethylmenaquinone methyltransferase / 2-methoxy-6-polyprenyl-1,4-benzoquinol methylase: Ppro_2641.
  Diplopterol <=> Squalene. Squalene + H2O <=> Diplopterol (R07323, EC 4.2.1.129). Catalysed by squalene-hopene/tetraprenyl-beta-curcumene cyclase: Ppro_0765, Ppro_1189.
  meso-2,3-Butanediol <=> (S)-Acetoin. meso-2,3-Butanediol + NAD+ <=> (S)-Acetoin + NADH + H+ (R10504, EC 1.1.1.-). Catalysed by (R,R)-butanediol dehydrogenase / meso-butanediol dehydrogenase / diacetyl reductase: Ppro_1043.
  meso-2,3-Butanediol <=> (R)-Acetoin. meso-2,3-Butanediol + NAD+ <=> (R)-Acetoin + NADH + H+ (R10505, EC 1.1.1.-). Catalysed by meso-butanediol dehydrogenase / (S,S)-butanediol dehydrogenase / diacetyl reductase: Ppro_3110.
  UDP-glucose <=> D-Glucose 1-phosphate. UTP + D-Glucose 1-phosphate <=> Diphosphate + UDP-glucose (R00289, EC 2.7.7.9). Catalysed by UTP--glucose-1-phosphate uridylyltransferase: Ppro_0481.
  UDP-glucose <=> alpha,alpha'-Trehalose 6-phosphate. UDP-glucose + alpha-D-Glucose 6-phosphate <=> UDP + alpha,alpha'-Trehalose 6-phosphate (R02737, EC 2.4.1.15). Catalysed by trehalose 6-phosphate synthase/phosphatase: Ppro_3271.
  alpha,alpha'-Trehalose 6-phosphate <=> alpha,alpha-Trehalose. alpha,alpha'-Trehalose 6-phosphate + H2O <=> alpha,alpha-Trehalose + Orthophosphate (R02778, EC 3.1.3.12). Catalysed by trehalose 6-phosphate phosphatase: Ppro_3270; trehalose 6-phosphate synthase/phosphatase: Ppro_3271.
  Enzyme N6-(dihydrolipoyl)lysine + NAD+ <=> Enzyme N6-(lipoyl)lysine + NADH + H+ (R07618, EC 1.8.1.4). Catalysed by dihydrolipoyl dehydrogenase: Ppro_1030.

Other genes on the map
  Ppro_0642: pyruvate phosphate dikinase [K01006; EC 2.7.9.1]
  Ppro_3511: pyruvate phosphate dikinase [K01006; EC 2.7.9.1]
  Ppro_1741: phosphate:acyl-[acyl carrier protein] acyltransferase [K03621; EC 2.3.1.274]
  Ppro_0736: Nitrilase/cyanide hydratase and apolipoprotein N-acyltransferase [K12251; EC 3.5.1.53]

Modules complete in this genome
  Lysine biosynthesis, DAP aminotransferase pathway, aspartate => lysine (M00527)
  Valine/isoleucine biosynthesis, pyruvate => valine / 2-oxobutanoate => isoleucine (M00019)
  Cysteine biosynthesis, serine => cysteine (M00021)
  Tryptophan biosynthesis, chorismate => tryptophan (M00023)
  Pantothenate biosynthesis, valine/L-aspartate => pantothenate (M00119)
  Leucine biosynthesis, 2-oxoisovalerate => 2-oxoisocaproate (M00432)
  Siroheme biosynthesis, glutamyl-tRNA => siroheme (M00846)
  dTDP-L-Rha biosynthesis, Glc-1P => dTDP-L-Rha (M00793)
